# Cardiolipin Biosynthesis CL(a-15:0/17:0/18:0/i-22:0) (SMP0664958)

Organism: Rattus norvegicus
Category: Metabolite Pathway / Metabolic
Propagated by homology from SMP0224446

## Summary
Cardiolipin (CL) is an important component of the inner mitochondrial membrane where it constitutes about 20% of the total lipid composition. It is essential for the optimal function of numerous enzymes that are involved in mitochondrial energy metabolism (Wikipedia). Cardiolipin biosynthesis occurs mainly in the mitochondria, but there also exists an alternative synthesis route for CDP-diacylglycerol that takes place in the endoplasmic reticulum. This second route may supplement this pathway. All membrane-localized enzymes are coloured dark green in the image. First, dihydroxyacetone phosphate (or glycerone phosphate) from glycolysis is used by the cytosolic enzyme glycerol-3-phosphate dehydrogenase [NAD(+)] to synthesize sn-glycerol 3-phosphate. Second, the mitochondrial outer membrane enzyme glycerol-3-phosphate acyltransferase esterifies an acyl-group to the sn-1 position of sn-glycerol 3-phosphate to form 1-acyl-sn-glycerol 3-phosphate (lysophosphatidic acid or LPA). Third, the enzyme 1-acyl-sn-glycerol-3-phosphate acyltransferase converts LPA into phosphatidic acid (PA or 1,2-diacyl-sn-glycerol 3-phosphate) by esterifying an acyl-group to the sn-2 position of the glycerol backbone. PA is then transferred to the inner mitochondrial membrane to continue cardiolipin synthesis. Fourth, magnesium-dependent phosphatidate cytidylyltransferase catalyzes the conversion of PA into CDP-diacylglycerol. Fifth, CDP-diacylglycerol--glycerol-3-phosphate 3-phosphatidyltransferase synthesizes phosphatidylglycerophosphate (PGP). Sixth, phosphatidylglycerophosphatase and protein-tyrosine phosphatase dephosphorylates PGP to form phosphatidylglycerol (PG). Last, cardiolipin synthase catalyzes the synthesis of cardiolipin by transferring a phosphatidyl group from a second CDP-diacylglycerol to PG. It requires a divalent metal cation cofactor.

## References
PMID 15057822, PMID 22673903, PMID 15489334, PMID 15632090